One subsystem of Coproplasma_avistercoris_corn_gapFilled_adapted (ParkinsonLab/Chicken_microbiome), a genome-scale metabolic model of an organism or community that the file does not name: 4 reactions and 1 gene.

1. Isocitrate:NAD+ oxidoreductase (decarboxylating), EC 1.1.1.87, 1.1.1.286
   NAD + Isocitrate → CO2 + 2-Oxoglutarate + NADH  (cytosol)
   Genes: k141_243_439_1539

2. (1R,2S)-1-hydroxybutane-1,2,4-tricarboxylate:NAD+ oxidoreductase (decarboxylating), EC 1.1.1.87, 1.1.1.286
   NAD + Homoisocitrate → CO2 + NADH + 2-Oxoadipate  (cytosol)
   Genes: k141_243_439_1539

3. Isocitrate:NAD+ oxidoreductase (decarboxylating), EC 1.1.1.87, 1.1.1.286
   NAD + D-threo-Isocitric acid → CO2 + 2-Oxoglutarate + NADH  (cytosol)
   Genes: k141_243_439_1539

4. Isocitrate:NAD+ oxidoreductase (decarboxylating), EC 1.1.1.87, 1.1.1.286
   NAD + D-erythro-Isocitric acid → CO2 + 2-Oxoglutarate + NADH  (cytosol)
   Genes: k141_243_439_1539

Subsystem: coenzyme B biosynthesis